LPlantarum (Anna-cell/mimeco): Salmonella enterica serotype O:54 O antigen biosynthesis
Organism: an organism or community that the file does not name
5 reactions and 3 genes.

1. UDP-N-acetyl-D-glucosamine 2-epimerase (rxn00292_c0), EC 5.1.3.14
   H2O + UDP-N-acetylglucosamine → UDP + N-Acetyl-D-mannosamine  (cytosol)
   Genes: WP_003646267.1

2. UDP-N-acetyl-D-glucosamine 2-epimerase (rxn00297_c0), EC 5.1.3.14
   UDP-N-acetylglucosamine ⇌ UDP-N-acetyl-D-mannosamine  (cytosol)
   Genes: WP_003646267.1

3. N-acetyl-D-mannosamine N-acetylmannosaminohydrolase (rxn01953_c0), EC 5.1.3.14
   H2O + UDP-N-acetyl-D-mannosamine → UDP + N-Acetyl-D-mannosamine  (cytosol)
   Genes: WP_003646267.1

4. UDP-N-acetyl-D-mannosamine:N-acetyl-beta-D-glucosaminyldiphosphoundecaprenol beta-1,4-N-acetylmannosaminyltransferase (rxn03852_c0), EC 2.4.1.187
   UDP-N-acetyl-D-mannosamine + Undecaprenyl diphospho N-acetyl-glucosamine ⇌ UDP + N-Acetyl-beta-D-mannosaminyl-1,4-N-acetyl-D- glucosaminyldiphosphoundecaprenol  (cytosol)
   Genes: WP_013355215.1

5. UDP-N-acetyl-D-glucosamine:undecaprenyl-phosphate N-acetyl-D-glucosamine phosphotransferase (rxn08040_c0), EC 2.7.8.33
   UDP-N-acetylglucosamine + Undecaprenylphosphate ⇌ UMP + Undecaprenyl diphospho N-acetyl-glucosamine  (cytosol)
   Genes: WP_003640988.1

Genes: WP_003646267.1, WP_013355215.1, WP_003640988.1